Cardiolipin Biosynthesis CL(14:0/18:4(6Z,9Z,12Z,15Z)/18:1(9Z)/14:0) (PW203032)

Organism: Homo sapiens
Category: Metabolic

Reactions among these elements:
1. Dihydroxyacetone phosphate + NADH => Glycerol 3-phosphate + NAD; enzyme: Glycerol-3-phosphate dehydrogenase [NAD(+)], cytoplasmic (GPD1)
2. Tetradecanoyl-CoA  + Glycerol 3-phosphate => Coenzyme A + LysoPA(14:0/0:0); enzyme: Glycerol-3-phosphate acyltransferase (GPAM), glycerol-3-phosphate acyltransferase
3. LysoPA(14:0/0:0) + Stearidonoyl-CoA => Coenzyme A + PA(14:0/18:4(6Z,9Z,12Z,15Z)); enzyme: 1-Acyl-sn-glycerol-3-phosphate acyltransferase epsilon

Proteins:
Glycerol-3-phosphate dehydrogenase [NAD(+)], cytoplasmic (GPD1, P21695); 1-Acyl-sn-glycerol-3-phosphate acyltransferase epsilon (AGPAT5, Q9NUQ2); Phosphatidate cytidylyltransferase 2 (CDS2, O95674); CDP-diacylglycerol--glycerol-3-phosphate 3-phosphatidyltransferase, mitochondrial (PGS1, Q32NB8); Phosphatidylglycerophosphatase and protein-tyrosine phosphatase 1 (PTPMT1, Q8WUK0); Cardiolipin synthase (CRLS1, Q9UJA2); Glycerol-3-phosphate acyltransferase

Genes in the diagram:
GPAM

Metabolites:
CDP-DG(18:1(9Z)/14:0); Coenzyme A; Cytidine monophosphate; Cytidine triphosphate; Dihydroxyacetone phosphate; Glycerol 3-phosphate; Hydrogen Ion; LysoPA(14:0/0:0); NAD; NADH; PA(14:0/18:4(6Z,9Z,12Z,15Z)); PG(16:0/16:0); Phosphate; Pyrophosphate; Stearidonoyl-CoA; Tetradecanoyl-CoA ; Water

Summary:
Cardiolipin (CL) is an important component of the inner mitochondrial membrane where it constitutes about 20% of the total lipid composition. It is essential for the optimal function of numerous enzymes that are involved in mitochondrial energy metabolism (Wikipedia). Cardiolipin biosynthesis occurs mainly in the mitochondria, but there also exists an alternative synthesis route for CDP-diacylglycerol that takes place in the endoplasmic reticulum. This second route may supplement this pathway. All membrane-localized enzymes are coloured dark green in the image. First, dihydroxyacetone phosphate (or glycerone phosphate) from glycolysis is used by the cytosolic enzyme glycerol-3-phosphate dehydrogenase [NAD(+)] to synthesize sn-glycerol 3-phosphate. Second, the mitochondrial outer membrane enzyme glycerol-3-phosphate acyltransferase esterifies an acyl-group to the sn-1 position of sn-glycerol 3-phosphate to form 1-acyl-sn-glycerol 3-phosphate (lysophosphatidic acid or LPA). Third, the enzyme 1-acyl-sn-glycerol-3-phosphate acyltransferase converts LPA into phosphatidic acid (PA or 1,2-diacyl-sn-glycerol 3-phosphate) by esterifying an acyl-group to the sn-2 position of the glycerol backbone. PA is then transferred to the inner mitochondrial membrane to continue cardiolipin synthesis. Fourth, magnesium-dependent phosphatidate cytidylyltransferase catalyzes the conversion of PA into CDP-diacylglycerol. Fifth, CDP-diacylglycerol--glycerol-3-phosphate 3-phosphatidyltransferase synthesizes phosphatidylglycerophosphate (PGP). Sixth, phosphatidylglycerophosphatase and protein-tyrosine phosphatase dephosphorylates PGP to form phosphatidylglycerol (PG). Last, cardiolipin synthase catalyzes the synthesis of cardiolipin by transferring a phosphatidyl group from a second CDP-diacylglycerol to PG. It requires a divalent metal cation cofactor.

References:
PMID 16678169, PMID 21173190, PMID 22409430, PMID 18238778